erythro-tetrahydrobiopterin biosynthesis I in an organism or community that the file does not name
Subsystem of 374_genome (pavan-kumar-s/community_modelling), a genome-scale metabolic model of an organism or community that the file does not name. It holds 5 reactions and 1 gene.

1. GTP 7,8-8,9-dihydrolase (rxn00299_c0), EC 3.5.4.16
   H2O + GTP -> 2 H+ + Formate + 7,8-Dihydroneopterin 3'-triphosphate  (cytosol)
   Genes: NODE_2_368613_368065
   KEGG R00424; MetaNetX MNXR100453

2. formamidopyrimidine nucleoside triphosphate amidohydrolase (rxn03419_c0), EC 3.5.4.16
   H2O + Formamidopyrimidine nucleoside triphosphate <-> H+ + Formate + 2,5-Diaminopyrimidine nucleoside triphosphate  (cytosol)
   Genes: NODE_2_368613_368065
   MetaNetX MNXR105382

3. 2,5-Diaminopyrimidine nucleoside triphosphate mutase (rxn03421_c0), EC 3.5.4.16
   2,5-Diaminopyrimidine nucleoside triphosphate <-> 2,5-Diamino-6-(5'-triphosphoryl-3',4'-trihydroxy-2'-oxopentyl)- amino-4-oxopyrimidine  (cytosol)
   Genes: NODE_2_368613_368065
   KEGG R05048; MetaNetX MNXR105383

4. 2-Amino-4-hydroxy-6-(erythro-1,2,3-trihydroxypropyl) dihydropteridine triphosphate hydrolase (rxn03174_c0), EC 3.5.4.16
   2,5-Diamino-6-(5'-triphosphoryl-3',4'-trihydroxy-2'-oxopentyl)- amino-4-oxopyrimidine -> H2O + 7,8-Dihydroneopterin 3'-triphosphate  (cytosol)
   Genes: NODE_2_368613_368065
   KEGG R04639; MetaNetX MNXR105370

5. GTP 8,9-hydrolase (rxn00302_c0), EC 3.5.4.16
   H2O + GTP -> H+ + Formamidopyrimidine nucleoside triphosphate  (cytosol)
   Genes: NODE_2_368613_368065
   MetaNetX MNXR105308